MegaModel for ASV00175 from 6 GCFs (ModelSEED/ProjectNotebooks): Pyruvate metabolism
Organism: an organism or community that the file does not name
8 reactions and 10 genes.
The model file names no subsystems; reactions are grouped by the subsystem or pathway that their identifiers have in BiGG, VMH, KEGG or MetaCyc, so a group may be only a fragment of its pathway.

1. acetate kinase (ACKr), EC 2.7.2.1
   Acetate + ATP <-> Acetyl phosphate + ADP  (cytosol)
   Genes: Kytococcus_sedentarius_262_KSED__.RAST.CDS.1440
   MetaNetX MNXR390

2. phosphotransacetylase (PTAr), EC 2.3.1.8
   Acetyl-CoA + phosphate <-> Acetyl phosphate + CoA  (cytosol)
   Genes: Kytococcus_sedentarius_262_KSED__.RAST.CDS.1439
   MetaNetX MNXR4502

3. 2-Oxogluterate synthase (AKGS), EC 1.2.4.2, 1.8.1.4, 2.3.1.61
   Succinyl-CoA + CO2 + NADH -> 2-Oxoglutarate + CoA + NAD+  (cytosol)
   Genes: Kytococcus_sedentarius_262_KSED__.RAST.CDS.141 or Kytococcus_sedentarius_262_KSED__.RAST.CDS.141
   MetaNetX MNXR595

4. alcohol dehydrogenase (ethanol) (ALCD2x), EC 1.1.1.1, 1.1.1.71
   Ethanol + NAD+ <-> Acetaldehyde + H+ + NADH  (cytosol)
   Genes: Kytococcus_sedentarius_262_KSED__.RAST.CDS.1822 or Kytococcus_sedentarius_262_KSED__.RAST.CDS.895
   Rhea 25293; KEGG R00754; MetaNetX MNXR95725

5. L-Lactate dehydrogenase, irreversible (L_LACD)
   2 Ferricytochrome c + L-lactate -> 2 Ferrocytochrome C + 2 H+ + Pyruvate  (cytosol)
   Genes: Kytococcus_sedentarius_262_KSED__.RAST.CDS.1745

6. pyruvate formate lyase (PFL), EC 2.3.1.54
   CoA + Pyruvate -> Acetyl-CoA + Formate  (cytosol)
   Genes: Kytococcus_sedentarius_262_KSED__.RAST.CDS.1883 or Kytococcus_sedentarius_262_KSED__.RAST.CDS.1884 or Kytococcus_sedentarius_262_KSED__.RAST.CDS.1882
   MetaNetX MNXR4175

7. Acetyl-CoA:carbon-dioxide ligase (ADP-forming) (ACCOACL), EC 6.4.1.2
   Carboxybiotin-carboxyl-carrier protein + Acetyl-CoA -> Holocarboxylase (biotin covalent bound to Lys residue of apoC) + Malonyl-CoA  (cytosol)
   Genes: Kytococcus_sedentarius_262_KSED__.RAST.CDS.416 and Kytococcus_sedentarius_262_KSED__.RAST.CDS.416
   MetaNetX MNXR48676

8. D-Lactate Dehydrogenase (LDH_D), EC 1.1.1.28
   D-lactate + NAD+ <-> H+ + NADH + Pyruvate  (cytosol)
   Rhea 16372; KEGG R00704; MetaNetX MNXR101037